Path2Models BMID000000140694: Streptomycin biosynthesis
Organism: Gemmatimonas aurantiaca (strain T-27 / DSM 14586 / JCM 11422 / NBRC 100505)
6 reactions and 11 genes.
The model assigns no subsystems; reactions are grouped by the KEGG pathway of their KEGG reaction, so a group may be only a fragment of its pathway. Arrows are two-way because the pipeline did not curate directions.

reaction | equation | compartment | EC | gene rule | PMID
MNXR2720_i: ATP:D-glucose 6-phosphotransferase | H(+) + beta-D-glucose 6-phosphate(2-) + ADP ⇌ ATP + D-glucopyranose | intracellular | 2.7.1.1, 2.7.1.2 | GAU_2154 | -
MNXR60386_i: 1D-myo-inositol-3-phosphate lyase (isomerizing) | beta-D-glucose 6-phosphate(2-) ⇌ 1D-myo-inositol 3-phosphate(2-) | intracellular | 5.5.1.4 | GAU_1997 or MetaCyc_GI3W_2034_MONOMER | -
MNXR3546_i: 1D-myo-Inositol 3-phosphate phosphohydrolase | H2O + 1D-myo-inositol 3-phosphate(2-) ⇌ myo-inositol + phosphate | intracellular | 3.1.3.25 | GAU_0900 | -
MNXR5009_i: dTDPglucose 4,6-hydro-lyase | H2O + dTDP-4-dehydro-6-deoxy-alpha-D-glucose ⇌ dTDP-alpha-D-glucose | intracellular | 4.2.1.46 | GAU_0589 or MetaCyc_GI3W_591_MONOMER | -
MNXR31449_i: dTTP:alpha-D-glucose-1-phosphate thymidylyltransferase | H(+) + diphosphate(3-) + dTDP-alpha-D-glucose ⇌ H(+) + dTTP(3-) + alpha-D-glucose 1-phosphate(2-) | intracellular | 2.7.7.24, 2.7.7.33 | GAU_2483 or GAU_2485 or MetaCyc_GI3W_2536_MONOMER | -
MNXR53829_i: alpha-D-Glucose 1-phosphate 1,6-phosphomutase | beta-D-glucose 6-phosphate(2-) ⇌ alpha-D-glucose 1-phosphate(2-) | intracellular | 5.4.2.2, 5.4.2.5 | GAU_1648 or GAU_2920 | -

Genes: GAU_2154, GAU_0900, GAU_1997, MetaCyc_GI3W_2034_MONOMER, GAU_0589, MetaCyc_GI3W_591_MONOMER, GAU_2483, GAU_2485, MetaCyc_GI3W_2536_MONOMER, GAU_1648, GAU_2920